Phenylalanine, tyrosine and tryptophan biosynthesis in Saccharomyces cerevisiae S288C
Subsystem of tarmod3 (hongzhonglu/AlphaGEM), a genome-scale metabolic model of Saccharomyces cerevisiae S288C. It holds 21 reactions and 26 genes.

- D-erythrose 4-phosphate + H2O + phosphoenolpyruvate -> 7-phospho-2-dehydro-3-deoxy-D-arabino-heptonic acid + phosphate in the mitochondrion. 2-deoxy-D-arabino-heptulosonate 7-phosphate synthetase (EC 2.5.1.54), encoded by Q9UT09 or Q09755.
- D-erythrose 4-phosphate + H2O + phosphoenolpyruvate -> 7-phospho-2-dehydro-3-deoxy-D-arabino-heptonic acid + phosphate in the cytosol. 3-deoxy-D-arabino-heptulosonate 7-phosphate synthetase (EC 2.5.1.54), encoded by Q9UT09 or Q09755. PMID 2880280.
- 7-phospho-2-dehydro-3-deoxy-D-arabino-heptonic acid -> 3-dehydroquinate + phosphate in the cytosol. 3-dehydroquinate synthase (EC 1.1.1.25, 2.5.1.19, 2.7.1.71, 4.2.1.10, 4.2.3.4), encoded by Q9P7R0. PMID 6355828.
- 3-dehydroquinate -> 3-dehydroshikimate + H2O in the cytosol. 3-dehydroquinate dehydratase (EC 1.1.1.25, 2.5.1.19, 2.7.1.71, 4.2.1.10, 4.2.3.4), encoded by Q9P7R0.
- 3-dehydroshikimate + H+ + NADPH -> NADP(+) + shikimate in the cytosol. shikimate dehydrogenase (EC 1.1.1.25, 2.5.1.19, 2.7.1.71, 4.2.1.10, 4.2.3.4), encoded by Q9P7R0. PMID 6355828.
- NADP(+) + prephenate -> 3-(4-hydroxyphenyl)pyruvate + CO2 + NADPH in the cytosol. prephenate dehydrogenase (NADP) (EC 1.3.1.13), encoded by O60078. PMID 2697638.
- 3-(4-hydroxyphenyl)pyruvate + L-alanine <-> L-tyrosine + pyruvate in the cytosol. tyrosine transaminase (EC 2.6.1.57, 2.6.1.7), encoded by Q9Y7S6 or O94570 or P36605 or O14192 or O74548 or Q9US34 or Q9P7L5 or O13837 or O74542 or O42652 or O94431 or O94320 or O94431 or O94562. PMID 9491082, 9491083.
- L-phenylalanine + pyruvate <-> keto-phenylpyruvate + L-alanine in the cytosol. phenylalanine transaminase (EC 2.6.1.58, 2.6.1.7), encoded by Q9Y7S6 or O94570 or P36605 or O14192 or O74548 or Q9US34 or Q9P7L5 or O13837 or O74542 or O42652 or O94431 or O94320 or O94431 or O94562. PMID 9491082, 9491083. MetaNetX ID curated (PR #220) | KEGG ID curated (PR #220)
- 2-oxoglutarate + L-phenylalanine <-> keto-phenylpyruvate + L-glutamate in the cytosol. phenylalanine transaminase (EC 2.6.1.39, 2.6.1.57), encoded by O94570 or Q9Y7S6 or P36605 or O14192 or O74548 or Q9US34 or Q9P7L5 or O13837 or O74542 or O42652 or O94431 or O94320 or O94431 or O94562. PMID 9491082, 9491083. MetaNetX ID curated (PR #220)
- keto-phenylpyruvate + L-tryptophan -> indole-3-pyruvate + L-phenylalanine in the cytosol. tryptophan transaminase (EC 2.6.1.57, 2.6.1.7), encoded by Q9Y7S6 or O94570 or P36605 or O14192 or O74548 or Q9US34 or Q9P7L5 or O13837 or O74542 or O42652 or O94431 or O94320 or O94431 or O94562. PMID 9491082, 9491083.
- ATP + shikimate -> 3-phosphoshikimic acid + ADP + H+ in the cytosol. shikimate kinase (EC 1.1.1.25, 2.5.1.19, 2.7.1.71, 4.2.1.10, 4.2.3.4), encoded by Q9P7R0. PMID 6355828.
- 3-phosphoshikimic acid + phosphoenolpyruvate -> 5-O-(1-carboxyvinyl)-3-phosphoshikimic acid + phosphate in the cytosol. 3-phosphoshikimate 1-carboxyvinyltransferase (EC 1.1.1.25, 2.5.1.19, 2.7.1.71, 4.2.1.10, 4.2.3.4), encoded by Q9P7R0. PMID 6355828.
- 5-O-(1-carboxyvinyl)-3-phosphoshikimic acid -> chorismate + phosphate in the cytosol. chorismate synthase (EC 4.2.3.5), encoded by O74413. PMID 8971708.
- chorismate + L-glutamine -> anthranilate + H+ + L-glutamate + pyruvate in the cytosol. anthranilate synthase (EC 4.1.3.27), encoded by O94582 and O94303. PMID 8001582.
- anthranilate + PRPP -> diphosphate + N-(5-phospho-beta-D-ribosyl)anthranilate in the cytosol. anthranilate phosphoribosyltransferase (EC 2.4.2.18), encoded by O60122.
- N-(5-phospho-beta-D-ribosyl)anthranilate -> 1-(2-carboxyphenylamino)-1-deoxy-D-ribulose 5-phosphate in the cytosol. phosphoribosylanthranilate isomerase (EC 5.3.1.24), encoded by P07669 or O14105. PMID 348687.
- 1-(2-carboxyphenylamino)-1-deoxy-D-ribulose 5-phosphate + H+ -> 1-C-(indol-3-yl)glycerol 3-phosphate + CO2 + H2O in the cytosol. indole-3-glycerol-phosphate synthase (EC 4.1.1.48, 4.1.3.27), encoded by O94303. PMID 6323449.
- 1-C-(indol-3-yl)glycerol 3-phosphate + L-serine -> glyceraldehyde 3-phosphate + H2O + L-tryptophan in the cytosol. tryptophan synthase (indoleglycerol phosphate) (EC 4.2.1.20), encoded by O13831. PMID 6342605.
- 2-oxoglutarate + L-tryptophan -> indole-3-pyruvate + L-glutamate in the cytosol. tryptophan transaminase (EC 2.6.1.39, 2.6.1.57), encoded by O94570 or Q9Y7S6 or P36605 or O14192 or O74548 or Q9US34 or Q9P7L5 or O13837 or O74542 or O42652 or O94431 or O94320 or O94431 or O94562. PMID 9491082, 9491083.
- chorismate -> prephenate in the cytosol. chorismate mutase (EC 5.4.99.5), encoded by O13739. PMID 3027508.
- H+ + prephenate -> CO2 + H2O + keto-phenylpyruvate in the cytosol. prephenate dehydratase (EC 4.2.1.51), encoded by O14361. PMID 7502583. MetaNetX ID curated (PR #220)